Phospholipid Biosynthesis CL(16:0/16:0/18:1(9Z)/19:0cycw7) (SMP0001300, PW001284)

Organism: Escherichia coli
Category: Metabolite Pathway / Metabolic

Description
Phospholipids are membrane components in E. coli. The major phospholipids of E. coli are phosphatidylethanolamine, phosphatidylglycerol, and cardiolipin. All phospholipids contain sn-glycerol-3-phosphate esterified with fatty acids at the sn-1 and sn-2 positions. The reaction starts from a glycerone phosphate (dihydroxyacetone phosphate) produced in glycolysis. The glycerone phosphate is transformed into an sn-glycerol 3-phosphate (glycerol 3 phosphate) by NADPH-driven glycerol-3-phosphate dehydrogenase. sn-Glycerol 3-phosphate is transformed to a 1-acyl-sn-glycerol 3-phosphate (lysophosphatidic acid). This can be achieved by an sn-glycerol-3-phosphate acyltransferase that interacts either with a long-chain acyl-CoA or with an acyl-[acp]. The 1-acyl-sn-glycerol 3-phosphate is transformed into a 1,2-diacyl-sn-glycerol 3-phosphate (phosphatidic acid) through a 1-acylglycerol-3-phosphate O-acyltransferase. This compound is then converted into a CPD-diacylglycerol through a CTP phosphatidate cytididyltransferase. CPD-diacylglycerol can be transformed either into an L-1-phosphatidylserine or an L-1-phosphatidylglycerol-phosphate through a phosphatidylserine synthase or a phosphatidylglycerophosphate synthase, respectively. The L-1-phosphatidylserine transforms into L-1-phosphatidylethanolamine through a phosphatidylserine decarboxylase. On the other hand, L-1-phosphatidylglycerol-phosphate gets transformed into an L-1-phosphatidyl-glycerol through a phosphatidylglycerophosphatase. These 2 products combine to produce a cardiolipin and an ethanolamine. The L-1 phosphatidyl-glycerol can also interact with cardiolipin synthase resulting in a glycerol and a cardiolipin.

Proteins
1-acyl-sn-glycerol-3-phosphate acyltransferase (plsC, P26647); Glycerol-3-phosphate dehydrogenase [NAD(P)+] (gpsA, P0A6S7); Phosphatidylglycerophosphatase A (pgpA, P18200); CDP-diacylglycerol--serine O-phosphatidyltransferase (pssA, P23830); Acyl carrier protein (acpP, P0A6A8); Glycerol-3-phosphate acyltransferase (plsB, P0A7A7); CDP-diacylglycerol--glycerol-3-phosphate 3-phosphatidyltransferase (pgsA, P0ABF8); cardiolipin synthase c (clsC, P75919); Phosphatidate cytidylyltransferase (cdsA, P0ABG1); Phosphatidylserine decarboxylase proenzyme (psd, P0A8K1); Phosphatidylglycerophosphatase B (pgpB, P0A924)

Metabolites
CDP-DG(19:1(9Z)/18:1(9Z)); CL(16:0/16:0/18:1(9Z)/19:0cycv8c); Carbon dioxide; Coenzyme A; Cytidine monophosphate; Cytidine triphosphate; DG(19:1(9Z)/18:1(9Z)/0:0); Dihydroxyacetone phosphate; Ethanolamine; Glycerol 3-phosphate; Hydrogen Ion; L-Serine; LPA(18:1(9Z)/0:0); NADP; NADPH; Octadecenoyl-CoA (N-C18:1CoA); PE(18:1(9Z)/19:iso); PG(16:0/16:0); PGP(16:0/16:0); PGP(18:1(9Z)/18:1(9Z)); PS(18:1(9Z)/19:iso); PS(19:iso/18:1(9Z)); Phosphate; Pyrophosphate; Stearoyl-CoA; Water

Steps
1. Dihydroxyacetone phosphate + Hydrogen Ion + NADPH => NADP + Glycerol 3-phosphate; catalysed by glycerol-3-phosphate dehydrogenase (aerobic) (gpsA); EC 1.1.1.94
2. Acyl carrier protein (acpP) + Glycerol 3-phosphate => Acyl carrier protein (acpP) + LPA(18:1(9Z)/0:0); catalysed by Glycerol-3-phosphate acyltransferase (plsB)
3. LPA(18:1(9Z)/0:0) + Stearoyl-CoA => Coenzyme A + DG(19:1(9Z)/18:1(9Z)/0:0); catalysed by 1-acyl-sn-glycerol-3-phosphate acyltransferase (plsC)
4. Cytidine triphosphate + Hydrogen Ion + DG(19:1(9Z)/18:1(9Z)/0:0) => CDP-DG(19:1(9Z)/18:1(9Z)) + Pyrophosphate; catalysed by Phosphatidate cytidylyltransferase (cdsA)
5. CDP-DG(19:1(9Z)/18:1(9Z)) + Glycerol 3-phosphate => Cytidine monophosphate + Hydrogen Ion + PGP(18:1(9Z)/18:1(9Z)); catalysed by CDP-diacylglycerol--glycerol-3-phosphate 3-phosphatidyltransferase (pgsA)
6. CDP-DG(19:1(9Z)/18:1(9Z)) + L-Serine => Cytidine monophosphate + Hydrogen Ion + PS(19:iso/18:1(9Z)); catalysed by CDP-diacylglycerol--serine O-phosphatidyltransferase (pssA)
7. Acyl carrier protein (acpP) + LPA(18:1(9Z)/0:0) => Acyl carrier protein (acpP) + DG(19:1(9Z)/18:1(9Z)/0:0); catalysed by 1-acyl-sn-glycerol-3-phosphate acyltransferase (plsC)
8. Octadecenoyl-CoA (N-C18:1CoA) + Glycerol 3-phosphate => Coenzyme A + LPA(18:1(9Z)/0:0); catalysed by Glycerol-3-phosphate acyltransferase (plsB)
9. Water + PGP(16:0/16:0) => PG(16:0/16:0) + Phosphate; catalysed by phosphatidylglycerophosphatase (pgpB, pgpA)
10. PS(18:1(9Z)/19:iso) + Hydrogen Ion => PE(18:1(9Z)/19:iso) + Carbon dioxide; catalysed by Phosphatidylserine decarboxylase proenzyme (psd)
11. PG(16:0/16:0) + PE(18:1(9Z)/19:iso) => Ethanolamine + CL(16:0/16:0/18:1(9Z)/19:0cycv8c); catalysed by cardiolipin synthase c (clsC)

Linked pathways
glycolysis and pyruvate dehydrogenase (SMP00807)

References
PMID 26443744, PMID 8041620, PMID 9278503, PMID 16738553, PMID 10074094, PMID 6251087, PMID 6997313, PMID 1557036, PMID 2995358, PMID 2002065, PMID 9205837, PMID 3042771, PMID 7610040, PMID 3003065, PMID 8195097, PMID 9097040, PMID 2846511, PMID 8940025